# Degradation of aromatic compounds - Citrobacter amalonaticus FDAARGOS_165
KEGG pathway caf01220
Organism: Citrobacter amalonaticus FDAARGOS_165 (Prokaryotes > Bacteria > Enterobacteria > Citrobacter)
Genes are placed on KEGG's reference pathway by orthology. The organism may not use every step.
Only part of this genome's gene assignments is listed here.
Class: Pathway map

Microorganisms are known to be capable of degrading diverse chemical substances including man-made chemicals in the environment that are mostly aromatic compounds. This diagram illustrates combination patterns of reaction modules for biodegradation of aromatic compounds, consisting of three main types of ring dihydroxylation modules, followed by meta- or ortho-cleavage modules, together with an optional preprocessing module for converting methyl group to carboxyl group on the aromatic ring.

Benzoate degradation, benzoate => catechol / methylbenzoate => methylcatechol (module M00551, complete in this genome):
(1) Benzoate => (1R,6S)-1,6-Dihydroxycyclohexa-2,4-diene-1-carboxylate. Benzoate + NADH + H+ + Oxygen <=> (1R,6S)-1,6-Dihydroxycyclohexa-2,4-diene-1-carboxylate + NAD+ (R05621, EC 1.14.12.10). Catalysed by benzoate/toluate 1,2-dioxygenase subunit alpha: AL524_15070; benzoate/toluate 1,2-dioxygenase subunit beta: benB (AL524_15075); benzoate/toluate 1,2-dioxygenase reductase component: AL524_15080.
(2) (1R,6S)-1,6-Dihydroxycyclohexa-2,4-diene-1-carboxylate => Catechol. (1R,6S)-1,6-Dihydroxycyclohexa-2,4-diene-1-carboxylate + NAD+ <=> Catechol + NADH + CO2 + H+ (R00813, EC 1.3.1.25). Catalysed by dihydroxycyclohexadiene carboxylate dehydrogenase: AL524_15085.
(3) New starting compound: Toluate => cis-1,2-Dihydroxy-4-methylcyclohexa-3,5-diene-1-carboxylate. Toluate + Oxygen + NADH + H+ <=> cis-1,2-Dihydroxy-4-methylcyclohexa-3,5-diene-1-carboxylate + NAD+ (R05290, EC 1.14.12.-). Catalysed by benzoate/toluate 1,2-dioxygenase subunit alpha: AL524_15070; benzoate/toluate 1,2-dioxygenase subunit beta: benB; benzoate/toluate 1,2-dioxygenase reductase component: AL524_15080.
(4) cis-1,2-Dihydroxy-4-methylcyclohexa-3,5-diene-1-carboxylate => 4-Methylcatechol. cis-1,2-Dihydroxy-4-methylcyclohexa-3,5-diene-1-carboxylate + NAD+ <=> 4-Methylcatechol + CO2 + NADH + H+ (R05292, EC 1.3.1.67). Catalysed by dihydroxycyclohexadiene carboxylate dehydrogenase: AL524_15085.
(5) New starting compound: o-Toluate => 1,2-Dihydroxy-6-methylcyclohexa-3,5-dienecarboxylate. o-Toluate + Oxygen + NADH + H+ <=> 1,2-Dihydroxy-6-methylcyclohexa-3,5-dienecarboxylate + NAD+ (R05428, EC 1.14.12.-). Catalysed by benzoate/toluate 1,2-dioxygenase subunit alpha: AL524_15070; benzoate/toluate 1,2-dioxygenase subunit beta: benB; benzoate/toluate 1,2-dioxygenase reductase component: AL524_15080.
(6) 1,2-Dihydroxy-6-methylcyclohexa-3,5-dienecarboxylate => 2,3-Dihydroxytoluene. 1,2-Dihydroxy-6-methylcyclohexa-3,5-dienecarboxylate + NAD+ <=> 2,3-Dihydroxytoluene + NADH + CO2 + H+ (R05314, EC 1.3.1.68). Catalysed by dihydroxycyclohexadiene carboxylate dehydrogenase: AL524_15085.
(7) New starting compound: m-Methylbenzoate => 1,6-Dihydroxy-5-methylcyclohexa-2,4-dienecarboxylate. m-Methylbenzoate + NADH + Oxygen + H+ <=> 1,6-Dihydroxy-5-methylcyclohexa-2,4-dienecarboxylate + NAD+ (R05665, EC 1.14.12.-). Catalysed by benzoate/toluate 1,2-dioxygenase subunit alpha: AL524_15070; benzoate/toluate 1,2-dioxygenase subunit beta: benB; benzoate/toluate 1,2-dioxygenase reductase component: AL524_15080.
(8) 1,6-Dihydroxy-5-methylcyclohexa-2,4-dienecarboxylate => 2,3-Dihydroxytoluene. 1,6-Dihydroxy-5-methylcyclohexa-2,4-dienecarboxylate + NAD+ <=> 2,3-Dihydroxytoluene + CO2 + NADH + H+ (R05309, EC 1.3.1.-). Catalysed by dihydroxycyclohexadiene carboxylate dehydrogenase: AL524_15085.

Catechol ortho-cleavage, catechol => 3-oxoadipate (module M00568, complete in this genome):
(1) Catechol => cis,cis-Muconate. Catechol + Oxygen <=> cis,cis-Muconate (R00817, EC 1.13.11.1). Catalysed by catechol 1,2-dioxygenase: catA (AL524_15065).
(2) cis,cis-Muconate <=> (S)-5-Oxo-2,5-dihydrofuran-2-acetate (R06989, EC 5.5.1.1). Catalysed by muconate cycloisomerase: AL524_15055.
(3) (S)-5-Oxo-2,5-dihydrofuran-2-acetate <=> 2-Oxo-2,3-dihydrofuran-5-acetate (R06990, EC 5.3.3.4). Catalysed by muconolactone D-isomerase: catC (AL524_15060).
(4) 2-Oxo-2,3-dihydrofuran-5-acetate => 3-Oxoadipate. 2-Oxo-2,3-dihydrofuran-5-acetate + H2O <=> 3-Oxoadipate (R02991, EC 3.1.1.24). Catalysed by 3-oxoadipate enol-lactonase: pcaD (AL524_14515).

Further reactions:
  2-Hydroxymuconate <=> gamma-Oxalocrotonate (R03966, EC 5.3.2.6). Catalysed by 4-oxalocrotonate tautomerase: AL524_14975.
  Acetaldehyde => Acetyl-CoA. Acetaldehyde + CoA + NAD+ <=> Acetyl-CoA + NADH + H+ (R00228, EC 1.2.1.10). Catalysed by acetaldehyde dehydrogenase / alcohol dehydrogenase: AL524_14045.
  2-Hydroxy-5-methyl-cis,cis-muconate <=> 2-Oxo-5-methyl-cis-muconate (R05389, EC 5.3.2.6). Catalysed by 4-oxalocrotonate tautomerase: AL524_14975.
  4-Methylcatechol => 3-Methyl-cis,cis-hexadienedioate. 4-Methylcatechol + Oxygen <=> 3-Methyl-cis,cis-hexadienedioate (R05299, EC 1.13.11.1). Catalysed by catechol 1,2-dioxygenase: catA.
  3-Methyl-cis,cis-hexadienedioate <=> 3-Methylmuconolactone (R09229, EC 5.5.1.1). Catalysed by muconate cycloisomerase: AL524_15055.
  Toluate => cis-1,2-Dihydroxy-4-methylcyclohexa-3,5-diene-1-carboxylate. Toluate + Oxygen + NADPH + H+ <=> cis-1,2-Dihydroxy-4-methylcyclohexa-3,5-diene-1-carboxylate + NADP+ (R05291, EC 1.14.12.-). Catalysed by benzoate/toluate 1,2-dioxygenase subunit alpha: AL524_15070; benzoate/toluate 1,2-dioxygenase subunit beta: benB; benzoate/toluate 1,2-dioxygenase reductase component: AL524_15080.
  cis-1,2-Dihydroxy-4-methylcyclohexa-3,5-diene-1-carboxylate => 4-Methylcatechol. cis-1,2-Dihydroxy-4-methylcyclohexa-3,5-diene-1-carboxylate + NADP+ <=> 4-Methylcatechol + CO2 + NADPH + H+ (R05293, EC 1.3.1.67). Catalysed by dihydroxycyclohexadiene carboxylate dehydrogenase: AL524_15085.
  3,4-Dihydroxybenzoate => 3-Carboxy-cis,cis-muconate. 3,4-Dihydroxybenzoate + Oxygen <=> 3-Carboxy-cis,cis-muconate (R01631, EC 1.13.11.3). Catalysed by protocatechuate 3,4-dioxygenase, alpha subunit: pcaG (AL524_14735); protocatechuate 3,4-dioxygenase, beta subunit: pcaH (AL524_14740).
  3-Carboxy-cis,cis-muconate => 2-Carboxy-2,5-dihydro-5-oxofuran-2-acetate. 2-Carboxy-2,5-dihydro-5-oxofuran-2-acetate <=> 3-Carboxy-cis,cis-muconate (R03307, EC 5.5.1.2). Catalysed by 3-carboxy-cis,cis-muconate cycloisomerase: AL524_14510, pcaB (AL524_18600).
  2-Carboxy-2,5-dihydro-5-oxofuran-2-acetate => 2-Oxo-2,3-dihydrofuran-5-acetate. 2-Carboxy-2,5-dihydro-5-oxofuran-2-acetate <=> 2-Oxo-2,3-dihydrofuran-5-acetate + CO2 (R03470, EC 4.1.1.44). Catalysed by 4-carboxymuconolactone decarboxylase: AL524_04440, pcaC (AL524_14520).
  4-Hydroxybenzoate => 3,4-Dihydroxybenzoate. 4-Hydroxybenzoate + Oxygen + NADPH + H+ <=> 3,4-Dihydroxybenzoate + NADP+ + H2O (R01298, EC 1.14.13.2). Catalysed by p-hydroxybenzoate 3-monooxygenase: pobA (AL524_06795).
  Benzoate => (1R,6S)-1,6-Dihydroxycyclohexa-2,4-diene-1-carboxylate. Benzoate + NADPH + H+ + Oxygen <=> (1R,6S)-1,6-Dihydroxycyclohexa-2,4-diene-1-carboxylate + NADP+ (R05622, EC 1.14.12.10). Catalysed by benzoate/toluate 1,2-dioxygenase subunit alpha: AL524_15070; benzoate/toluate 1,2-dioxygenase subunit beta: benB; benzoate/toluate 1,2-dioxygenase reductase component: AL524_15080.
  Phenol => 4-Hydroxybenzoate. 4-Hydroxybenzoate <=> Phenol + CO2 (R01238, EC 4.1.1.61). Catalysed by vanillate/4-hydroxybenzoate decarboxylase subunit C: AL524_08080; flavin prenyltransferase: AL524_08075, AL524_10560; vanillate/4-hydroxybenzoate decarboxylase subunit D: AL524_08085.
  epsilon-Caprolactone => 6-Hydroxyhexanoic acid. epsilon-Caprolactone + H2O <=> 6-Hydroxyhexanoic acid (R03751, EC 3.1.1.83). Catalysed by epsilon-lactone hydrolase: AL524_12985.
  (4R,7R)-4-Isopropenyl-7-methyl-2-oxo-oxepanone => (3R)-6-Hydroxy-3-isopropenyl-heptanoate. (4R,7R)-4-Isopropenyl-7-methyl-2-oxo-oxepanone + H2O <=> (3R)-6-Hydroxy-3-isopropenyl-heptanoate (R06390, EC 3.1.1.83). Catalysed by epsilon-lactone hydrolase: AL524_12985.
  1-Hydroxymethylnaphthalene => 1-Naphthaldehyde. 1-Hydroxymethylnaphthalene + NAD+ <=> 1-Naphthaldehyde + NADH + H+ (R06917, EC 1.1.1.1). Catalysed by S-(hydroxymethyl)glutathione dehydrogenase / alcohol dehydrogenase: AL524_14715; acetaldehyde dehydrogenase / alcohol dehydrogenase: AL524_14045; alcohol dehydrogenase: AL524_02190, fucO (AL524_04030).
  (2-Naphthyl)methanol => 2-Naphthaldehyde. (2-Naphthyl)methanol + NAD+ <=> 2-Naphthaldehyde + NADH + H+ (R06927, EC 1.1.1.1). Catalysed by S-(hydroxymethyl)glutathione dehydrogenase / alcohol dehydrogenase: AL524_14715; acetaldehyde dehydrogenase / alcohol dehydrogenase: AL524_14045; alcohol dehydrogenase: AL524_02190, fucO.
  2-Fluorobenzoate => 6-Fluorocyclohexadiene-cis,cis-1,2-diol-1-carboxylate. 2-Fluorobenzoate + NADH + H+ + Oxygen <=> 6-Fluorocyclohexadiene-cis,cis-1,2-diol-1-carboxylate + NAD+ (R08101, EC 1.14.12.10). Catalysed by benzoate/toluate 1,2-dioxygenase subunit alpha: AL524_15070; benzoate/toluate 1,2-dioxygenase subunit beta: benB; benzoate/toluate 1,2-dioxygenase reductase component: AL524_15080.
  3-Fluorobenzoate => 5-Fluorocyclohexadiene-cis,cis-1,2-diol-1-carboxylate. 3-Fluorobenzoate + NADH + H+ + Oxygen <=> 5-Fluorocyclohexadiene-cis,cis-1,2-diol-1-carboxylate + NAD+ (R08109, EC 1.14.12.10). Catalysed by benzoate/toluate 1,2-dioxygenase subunit alpha: AL524_15070; benzoate/toluate 1,2-dioxygenase subunit beta: benB; benzoate/toluate 1,2-dioxygenase reductase component: AL524_15080.
  5-Fluorocyclohexadiene-cis,cis-1,2-diol-1-carboxylate => 4-Fluorocatechol. 5-Fluorocyclohexadiene-cis,cis-1,2-diol-1-carboxylate + NAD+ <=> 4-Fluorocatechol + NADH + CO2 + H+ (R08112, EC 1.3.1.25). Catalysed by dihydroxycyclohexadiene carboxylate dehydrogenase: AL524_15085.
  4-Fluorobenzoate => 4-Fluorocyclohexadiene-cis,cis-1,2-diol-1-carboxylate. 4-Fluorobenzoate + NADH + H+ + Oxygen <=> 4-Fluorocyclohexadiene-cis,cis-1,2-diol-1-carboxylate + NAD+ (R08110, EC 1.14.12.10). Catalysed by benzoate/toluate 1,2-dioxygenase subunit alpha: AL524_15070; benzoate/toluate 1,2-dioxygenase subunit beta: benB; benzoate/toluate 1,2-dioxygenase reductase component: AL524_15080.
  4-Fluorocyclohexadiene-cis,cis-1,2-diol-1-carboxylate => 4-Fluorocatechol. 4-Fluorocyclohexadiene-cis,cis-1,2-diol-1-carboxylate + NAD+ <=> 4-Fluorocatechol + NADH + CO2 + H+ (R08113, EC 1.3.1.25). Catalysed by dihydroxycyclohexadiene carboxylate dehydrogenase: AL524_15085.

Modules complete in this genome:
  Benzoate degradation, benzoate => catechol / methylbenzoate => methylcatechol (M00551)
  Catechol ortho-cleavage, catechol => 3-oxoadipate (M00568)
